One subsystem of L_lactis_3A (DriesClose/Validation-PaRMMoSaHN), a genome-scale metabolic model of an organism or community that the file does not name: 24 reactions and 1 gene.

1. 2,5-dioxopentanoate:NADP+ 5-oxidoreductase, EC 1.2.1.3, 1.1.1.70
   H2O + NADP + 2,5-Dioxopentanoate <=> 2 H+ + 2-Oxoglutarate + NADPH  (cytosol)
   Genes: EABAIN_11850

2. Acetaldehyde:NAD+ oxidoreductase, EC 1.2.1.3, 1.1.1.70
   H2O + NAD + Acetaldehyde => 2 H+ + NADH + Acetate  (cytosol)
   Genes: EABAIN_11850

3. 3-aminopropanal:NAD+ oxidoreductase, EC 1.2.1.3, 1.1.1.70
   2 H+ + NADH + beta-Alanine <=> H2O + NAD + 3-Aminopropanal  (cytosol)
   Genes: EABAIN_11850

4. D-Glyceraldehyde:NAD+ oxidoreductase, EC 1.2.1.3, 1.1.1.70
   H2O + NAD + D-Glyceraldehyde => 2 H+ + NADH + Glycerate  (cytosol)
   Genes: EABAIN_11850

5. 4-Aminobutyraldehyde:NAD+ oxidoreductase, EC 1.2.1.3, 1.1.1.70
   H2O + NADP + 4-Aminobutanal => 2 H+ + NADPH + GABA  (cytosol)
   Genes: EABAIN_11850

6. 4-aminobutanal:NAD+ 1-oxidoreductase, EC 1.2.1.3, 1.1.1.70
   H2O + NAD + 4-Aminobutanal => 2 H+ + NADH + GABA  (cytosol)
   Genes: EABAIN_11850

7. Indole-3-acetaldehyde:NAD+ oxidoreductase, EC 1.2.1.3, 1.1.1.70
   H2O + NAD + Indoleacetaldehyde <=> 2 H+ + NADH + Indoleacetate  (cytosol)
   Genes: EABAIN_11850

8. 2-Propyn-1-al:NAD+ oxidoreductase, EC 1.2.1.3, 1.1.1.70
   H2O + NAD + 2-Propyn-1-al <=> 2 H+ + NADH + Propynoate  (cytosol)
   Genes: EABAIN_11850

9. D-Glucuronolactone:NAD+ oxidoreductase, EC 1.2.1.3, 1.1.1.70
   2 H2O + NAD + Glucurone => 3 H+ + NADH + D-Glucarate  (cytosol)
   Genes: EABAIN_11850

10. 4-Trimethylammoniobutanal:NAD+ 1-oxidoreductase, EC 1.2.1.3, 1.1.1.70
   H2O + NAD + 4-Trimethylammoniobutanal <=> 2 H+ + NADH + gamma-butyrobetaine  (cytosol)
   Genes: EABAIN_11850

11. 3,4-Dihydroxyphenylacetaldehyde:NAD+ oxidoreductase, EC 1.2.1.3, 1.1.1.70
   H2O + NAD + Protocatechuatealdehyde <=> 2 H+ + NADH + Homoprotocatechuate  (cytosol)
   Genes: EABAIN_11850

12. (S)-Methylmalonate semialdehyde:NAD+ oxidoreductase, EC 1.2.1.3, 1.1.1.70
   H2O + NAD + 3-Oxo-2-methylpropanoate <=> 2 H+ + NADH + Methylmalonate  (cytosol)
   Genes: EABAIN_11850

13. Imidazole acetaldehyde:NAD+ oxidoreductase, EC 1.2.1.3, 1.1.1.70
   H2O + NAD + Imidazole acetaldehyde <=> 2 H+ + NADH + 4-Imidazoleacetate  (cytosol)
   Genes: EABAIN_11850

14. 3alpha,7alpha-Dihydroxy-5beta-cholestan-26-al:NAD+ oxidoreductase, EC 1.2.1.3, 1.1.1.70
   H2O + NAD + 3alpha,7alpha-Dihydroxy-5beta-cholestan-26-al <=> 2 H+ + NADH + 3alpha,7alpha-Dihydroxy-5beta-cholestanate  (cytosol)
   Genes: EABAIN_11850

15. 3,4-Dihydroxymandelaldehyde:NAD+ oxidoreductase, EC 1.2.1.3, 1.1.1.70
   H2O + NAD + 3,4-Dihydroxymandelaldehyde <=> 2 H+ + NADH + Dihydroxymandelic acid  (cytosol)
   Genes: EABAIN_11850

16. 3-Methoxy-4-hydroxyphenylglycolaldehyde:NAD+ oxidoreductase, EC 1.2.1.3, 1.1.1.70
   H2O + NAD + 3-Methoxy-4-hydroxyphenylglycolaldehyde <=> 2 H+ + NADH + Vanillylmandelic acid  (cytosol)
   Genes: EABAIN_11850

17. 5-Hydroxyindoleacetaldehyde:NAD+ oxidoreductase, EC 1.2.1.3, 1.1.1.70
   H2O + NAD + 5-Hydroxyindoleacetaldehyde <=> 2 H+ + NADH + 5-Hydroxyindoleacetate  (cytosol)
   Genes: EABAIN_11850

18. N4-Acetylaminobutanal:NAD+ oxidoreductase, EC 1.2.1.3, 1.1.1.70
   H2O + NAD + N4-Acetylaminobutanal <=> 2 H+ + NADH + 4-Acetamidobutanoate  (cytosol)
   Genes: EABAIN_11850

19. Chloroacetaldehyde:NAD+ oxidoreductase, EC 1.2.1.3, 1.1.1.70
   H2O + NAD + 2-Chloroethanal <=> 2 H+ + NADH + Chloroacetic acid  (cytosol)
   Genes: EABAIN_11850

20. Aldehyde:NAD+ oxidoreductase, EC 1.2.1.3, 1.1.1.70
   H2O + NAD + Perillaldehyde <=> 2 H+ + NADH + Perillic acid  (cytosol)
   Genes: EABAIN_11850

21. 1-octanal dehydrogenase (NAD+), EC 1.2.1.3, 1.1.1.70
   H2O + NAD + octanal <=> 2 H+ + NADH + octanoate  (cytosol)
   Genes: EABAIN_11850

22. fatty aldehyde dehydrogenase, EC 1.2.1.3, 1.1.1.70
   H2O + NAD + 1-Octanal <=> 2 H+ + NADH + octanoate  (cytosol)
   Genes: EABAIN_11850

23. 3-Butyn-1-al:NAD+ oxidoreductase, EC 1.2.1.3, 1.1.1.70
   H2O + NAD + 3-Butyn-1-al <=> 2 H+ + NADH + 3-Butynoate  (cytosol)
   Genes: EABAIN_11850

24. ALDEHYDE DEHYDROGENASE, EC 1.2.1.3, 1.1.1.70
   H2O + NAD + 2-Oxopropanal => 2 H+ + Pyruvate + NADH  (cytosol)
   Genes: EABAIN_11850

Subsystem: hypotaurine degradation